Generic genome-scale metabolic model of Homo sapiens (QuantitativeBiology/ai-hackathon-humangem): Tricarboxylic acid cycle and glyoxylate/dicarboxylate metabolism
Organism: Homo sapiens
34 reactions and 44 genes.

1. Hydroxypyruvate Reductase (NADH) (MAR01453), EC 1.1.1.27
   H+ + hydroxypyruvate + NADH => NAD+ + (S)-Glycerate  (cytosol)
   Genes: LDHA or LDHB
   Evidence: PMID 5635456, 16198644, 196642

2. (S)-malate:NAD+ oxidoreductase (MAR04141), EC 1.1.1.37
   H+ + NADH + OAA <=> malate + NAD+  (mitochondria)
   Genes: MDH2
   Evidence: PMID 6625603, 7305925

3. (S)-malate hydro-lyase (fumarate-forming) (MAR04410), EC 4.2.1.2
   fumarate + H2O <=> malate  (mitochondria)
   Genes: FH
   Evidence: PMID 7287666

4. acetyl-CoA:oxaloacetate C-acetyltransferase (thioester-hydrolysing) (MAR04145), EC 2.3.3.1, 2.3.3.3
   acetyl-CoA + H2O + OAA => citrate + CoA + H+  (mitochondria)
   Genes: CS
   Evidence: PMID 12549038
   Note: Essentials of Medical Biochemistry: With Clinical Cases (2011) page 130, ISBN:978008091688

5. citrate hydro-lyase (cis-aconitate-forming) (MAR04458), EC 4.2.1.3
   cis-aconitate + H2O <=> citrate  (mitochondria)
   Genes: ACO2
   Evidence: PMID 15263083, 16511074

6. ATP citrate lyase (citrate) (MAR04149), EC 2.3.3.8
   ATP + citrate + CoA => acetyl-CoA + ADP + OAA + Pi  (cytosol)
   Genes: ACLY
   Evidence: PMID 1371749, 7417478

7. (S)-malate:NAD+ oxidoreductase (MAR04139), EC 1.1.1.37
   H+ + NADH + OAA <=> malate + NAD+  (cytosol)
   Genes: MDH1 or MDH1B
   Evidence: PMID 6625603, 7305925

8. (S)-malate hydro-lyase (fumarate-forming) (MAR04408), EC 4.2.1.2
   fumarate + H2O <=> malate  (cytosol)
   Genes: FH
   Evidence: PMID 7287666

9. citrate hydroxymutase (MAR04454), EC 4.2.1.3
   citrate <=> isocitrate  (cytosol)
   Genes: ACO1
   Evidence: PMID 15263083, 16511074

10. Isocitrate:NADP+ oxidoreductase (decarboxylating) (MAR00710), EC 1.1.1.42
   isocitrate + NADP+ <=> AKG + CO2 + NADPH  (cytosol)
   Genes: IDH1
   Evidence: PMID 10521434, 15173171

11. D-glycerate:NADP+ 2-oxidoreductase (MAR04465), EC 1.1.1.79, 1.1.1.81
   H+ + hydroxypyruvate + NADPH => glycerate + NADP+  (cytosol)
   Genes: GRHPR
   Evidence: PMID 2689175, 4835376, 8120891, 9463747

12. ATP:(R)-glycerate 2-phosphotransferase (MAR08781)
   ATP + glycerate => 2-phospho-D-glycerate + ADP + H+  (cytosol)

13. isocitrate hydro-lyase (cis-aconitate-forming) (MAR04589), EC 4.2.1.3
   cis-aconitate + H2O <=> isocitrate  (mitochondria)
   Genes: ACO2
   Evidence: PMID 15263083, 16511074

14. isocitrate:NAD+ oxidoreductase (decarboxylating) (MAR03957), EC 1.1.1.41
   isocitrate + NAD+ => AKG + CO2 + NADH  (mitochondria)
   Genes: IDH3G and IDH3B and IDH3A

15. Isocitrate:NADP+ oxidoreductase (decarboxylating) (MAR03958), EC 1.1.1.42
   isocitrate + NADP+ <=> AKG + CO2 + NADPH  (mitochondria)
   Genes: IDH2

16. oxoglutarate dehydrogenase (succinyl-transferring) (AKG) (MAR04209), EC 1.2.4.2
   AKG + H+ + thiamin-PP => 3-carboxy-1-hydroxypropyl-ThPP + CO2  (mitochondria)
   Genes: OGDH or DHTKD1
   Evidence: PMID 10676873, 3207422, 32160276

17. oxoglutarate dehydrogenase (succinyl-transferring) (MAR06413), EC 1.2.4.2
   3-carboxy-1-hydroxypropyl-ThPP + lipoamide => S-succinyldihydrolipoamide + thiamin-PP  (mitochondria)
   Genes: OGDH or DHTKD1
   Evidence: PMID 10676873, 32160276

18. succinyl-CoA:enzyme N6-(dihydrolipoyl)lysine S-succinyltransferase (MAR06414), EC 2.3.1.61
   CoA + S-succinyldihydrolipoamide <=> dihydrolipoamide + succinyl-CoA  (mitochondria)
   Genes: DLST
   Evidence: PMID 8076640, 9620315, 32160276

19. succinyl-CoA:acetoacetate CoA-transferase (MAR03787), EC 2.8.3.5
   acetoacetate + succinyl-CoA => acetoacetyl-CoA + succinate  (mitochondria)
   Genes: OXCT1 or OXCT2
   Evidence: PMID 8751852

20. Succinate:CoA ligase (GDP-forming) (MAR04147), EC 6.2.1.4
   CoA + GTP + succinate <=> GDP + Pi + succinyl-CoA  (mitochondria)
   Genes: (SUCLG1 and SUCLG2) or (SUCLA2 and SUCLG1)
   Evidence: PMID 2943604, 3422742, 3956747, 9765291

21. Succinate:CoA ligase (ADP-forming) (MAR04152), EC 6.2.1.5
   ADP + Pi + succinyl-CoA <=> ATP + CoA + succinate  (mitochondria)
   Genes: (SUCLG1 and SUCLG2) or (SUCLA2 and SUCLG1)
   Evidence: PMID 2943604, 3956747, 9765291

22. succinate:quinone oxidoreductase (MAR04652), EC 1.3.5.1
   fumarate + ubiquinol <=> succinate + ubiquinone  (mitochondria)
   Genes: SDHA and SDHB and SDHC and SDHD
   Evidence: PMID 2843227

23. glycolate:oxygen 2-oxidoreductase (MAR07706), EC 1.1.3.15
   FAD + glycolate => FADH2 + glyoxalate  (peroxisome)
   Genes: HAO1

24. Glyoxylate:oxygen oxidoreductase (MAR07704), EC 1.1.3.15
   FAD + glyoxalate + H2O => FADH2 + H+ + oxalate  (peroxisome)
   Genes: HAO1

25. ketohexokinase (D-xylulose) (MAR08772), EC 2.7.1.3
   ATP + D-xylulose => ADP + D-xylulose-1-phosphate + H+  (cytosol)
   Genes: KHK

26. D-xylulose 1-phosphate glycolaldehyde-lyase (glycerone-phosphate-forming) (MAR08773), EC 4.1.2.13
   D-xylulose-1-phosphate <=> DHAP + glycolaldehyde  (cytosol)
   Genes: ALDOC or ALDOB or ALDOA

27. glycolaldehyde:NAD+ oxidoreductase (MAR08775), EC 1.2.1.4, 1.2.1.5
   glycolaldehyde + H2O + NAD+ => glycolate + 2 H+ + NADH  (cytosol)
   Genes: ALDH3B1 or ALDH3A2 or ALDH3A1 or ALDH3B2 or ALDH9A1 or ALDH7A1

28. hydroxypyruvate carboxy-lyase (glycolaldehyde-forming) (MAR08774)
   H+ + hydroxypyruvate => CO2 + glycolaldehyde  (cytosol)

29. hydroxypyruvate carboxy-lyase (glycolaldehyde-forming) (MAR08777)
   H+ + hydroxypyruvate => CO2 + glycolaldehyde  (mitochondria)

30. glycolaldehyde:NAD+ oxidoreductase (MAR08778), EC 1.2.1.3
   glycolaldehyde + H2O + NAD+ => glycolate + 2 H+ + NADH  (mitochondria)
   Genes: ALDH2 or ALDH1B1 or ALDH9A1 or ALDH7A1

31. glycolate:NADP+ oxidoreductase (MAR08779), EC 1.1.1.79
   glyoxalate + H+ + NADPH => glycolate + NADP+  (mitochondria)
   Genes: GRHPR

32. L-lactate dehydrogenase (glyoxalate) (MAR08780), EC 1.1.1.27
   glyoxalate + H2O + NAD+ => 2 H+ + NADH + oxalate  (cytosol)
   Genes: LDHA or LDHB or LDHC or LDHAL6A or LDHAL6B

33. D-Glycerate:NAD+ 2-oxidoreductase (MAR08782), EC 1.1.1.79, 1.1.1.81
   H+ + hydroxypyruvate + NADH => glycerate + NAD+  (cytosol)
   Genes: GRHPR

34. Malate Dehydrogenase, Peroxisomal (MAR08981)
   malate + NAD+ <=> H+ + NADH + OAA  (peroxisome)
   Evidence: PMID 17173541